Threonine and Lysine Metabolism in an organism that the file does not name
Subsystem of OptFlux repository model iAF692, a genome-scale metabolic model of an organism that the file does not name. It holds 9 reactions.
The model file names no subsystems; reactions are grouped by the subsystem or pathway that their identifiers have in BiGG, VMH, KEGG or MetaCyc, so a group may be only a fragment of its pathway.

reaction | equation | compartment | EC | gene rule | PMID
homoserine dehydrogenase NADPH | L-Homoserine + NADP+ <=> L-Aspartate 4-semialdehyde + H+ + NADPH | cytosol | 1.1.1.3 | - | -
dihydrodipicolinate synthase | L-Aspartate 4-semialdehyde + Pyruvate => 2 3-Dihydrodipicolinate + H+ + 2 H2O | cytosol | - | - | -
dihydrodipicolinate reductase NADPH | 2 3-Dihydrodipicolinate + H+ + NADPH => NADP+ + 2 3 4 5-Tetrahydrodipicolinate | cytosol | 1.3.1.26 | - | -
diaminopimelate dehydrogenase | 2 H+ + NADPH + Ammonium + 2 3 4 5-Tetrahydrodipicolinate => meso-2 6-Diaminoheptanedioate + NADP+ | cytosol | - | - | -
diaminopimelate decarboxylase | meso-2 6-Diaminoheptanedioate + H+ => CO2 + L-Lysine | cytosol | 4.1.1.20 | - | -
lysine 2 3-aminomutase | L-Lysine <=> 3S -3 6-Diaminohexanoate | cytosol | 5.4.3.2 | - | -
beta-lysine acetyltransferase | 3S -3 6-Diaminohexanoate + Acetyl-CoA => CoA + H+ + N-epsilon-acetyl-beta-lysine | cytosol | - | - | -
homoserine kinase | ATP + L-Homoserine => ADP + H+ + O-Phospho-L-homoserine | cytosol | 2.7.1.39 | - | -
threonine synthase | H2O + O-Phospho-L-homoserine => Phosphate + L-Threonine | cytosol | 4.2.3.1 | - | -